Gut microbiome atlas model msp_0236: Primary bile acid biosynthesis
Organism: [Eubacterium] ventriosum (metagenomic species pangenome msp_0236)
8 reactions.
The model file names no subsystems; reactions are grouped by the subsystem or pathway that their identifiers have in BiGG, VMH, KEGG or MetaCyc, so a group may be only a fragment of its pathway.

- H2O + Taurocholate <-> Taurine + Cholate in the cytosol. Taurocholate amidohydrolase (EC 3.5.1.24), no gene assigned.
- H2O + Taurochenodeoxycholate <-> Taurine + Chenodiol in the cytosol. chenodeoxycholoyltaurine amidohydrolase (EC 3.5.1.24, 3.5.1.74), no gene assigned.
- H2O + Glycochenodeoxycholate <-> Glycine + Chenodiol in the cytosol. Glycochenodeoxycholate amidohydrolase (EC 3.5.1.24), no gene assigned.
- H2O + Glycocholate <-> Glycine + Cholate in the cytosol. Glycocholate amidohydrolase (EC 3.5.1.24), no gene assigned.
- NADH + H+ + 7alpha-Hydroxy-5beta-cholestan-3-one -> NAD + 5beta-Cholestane-3alpha,7alpha-diol in the cytosol. 3alpha,7alpha-Dihydroxy-5beta-cholestane:NAD+ oxidoreductase (EC 1.1.1.50, 1.1.1.53), no gene assigned.
- NADPH + H+ + 7alpha-Hydroxy-5beta-cholestan-3-one -> NADP + 5beta-Cholestane-3alpha,7alpha-diol in the cytosol. 3alpha,7alpha-Dihydroxy-5beta-cholestane:NADP+ oxidoreductase (EC 1.1.1.50, 1.1.1.53), no gene assigned.
- NADH + H+ + 7alpha,12alpha-Dihydroxy-5beta-cholestan-3-one -> NAD + 3alpha,7alpha,12alpha-Trihydroxycoprostane in the cytosol. 3alpha,7alpha,12alpha-Trihydroxy-5beta-cholestane:NAD+ (EC 1.1.1.50, 1.1.1.53), no gene assigned.
- NADPH + H+ + 7alpha,12alpha-Dihydroxy-5beta-cholestan-3-one -> NADP + 3alpha,7alpha,12alpha-Trihydroxycoprostane in the cytosol. 3alpha,7alpha,12alpha-Trihydroxy-5beta-cholestane:NADP+ (EC 1.1.1.50, 1.1.1.53), no gene assigned.